One subsystem of AGORA2 Bacillus cereus BAG3O 1, a genome-scale metabolic model of Bacillus cereus BAG3O 1, version 2.01: 18 reactions and 42 genes.

reaction | equation | compartment | EC | gene rule | PMID
3-deoxy-D-arabino-heptulosonate 7-phosphate synthetase | D-Erythrose 4-phosphate + H2O + Phosphoenolpyruvate → 2-Dehydro-3-deoxy-D-arabino-heptonate 7-phosphate + phosphate | cytosol | 4.1.2.15 | unknown gene and KQ1_RS14335 and unknown gene | -
3-dehydroquinate synthase | 2-Dehydro-3-deoxy-D-arabino-heptonate 7-phosphate → 3-Dehydroquinate + phosphate | cytosol | 4.2.3.4 | WP_016088639.1 or KQ1_RS07355 | -
3-dehydroquinate dehydratase, irreversible | 3-Dehydroquinate → 3-Dehydroshikimate + H2O | cytosol | 4.2.1.10 | KQ1_RS21035 or WP_016086312.1 | -
3-Dehydroshikimate hydro-lyase | 3-Dehydroshikimate → Protocatechuate + H2O | cytosol | 4.2.1.118 | WP_016088274.1 | -
shikimate dehydrogenase | 3-Dehydroshikimate + H+ + NADPH ⇌ NADP+ + Shikimate | cytosol | 1.1.1.25 | KQ1_RS21685 or WP_016086220.1 | -
shikimate kinase | ATP + Shikimate → ADP + H+ + Shikimate 5-phosphate | cytosol | 2.7.1.71 | 1085388.3.4312_1.peg | -
3-phosphoshikimate 1-carboxyvinyltransferase | Phosphoenolpyruvate + Shikimate 5-phosphate ⇌ 5-O-(1-Carboxyvinyl)-3-phosphoshikimate + phosphate | cytosol | 2.5.1.19 | 1085388.3.2885.peg | -
chorismate synthase | 5-O-(1-Carboxyvinyl)-3-phosphoshikimate → chorismate + phosphate | cytosol | 4.2.3.5 | 1085388.3.1458_9.peg or 1085388.3.2888_9.peg | -
chorismate mutase | chorismate → Prephenate | cytosol | 5.4.99.5 | 1085388.3.2890_10.peg | -
L-arogenate:2-oxoglutarate aminotransferase | L-Arogenate + Oxaloacetate ⇌ L-aspartate + Prephenate | cytosol | 2.6.1.57 | 1085388.3.1460_17_20.peg or 1085388.3.1460_17_20.peg or 1085388.3.1487_16_21.peg or 1085388.3.1487_16_21.peg or 1085388.3.1899_21.peg or 1085388.3.249_21.peg or 1085388.3.250_21.peg or 1085388.3.2503_21.peg or 1085388.3.2532_21.peg or 1085388.3.2596_21.peg or 1085388.3.2597_21.peg or 1085388.3.2661_21.peg or 1085388.3.2887_17_20.peg or 1085388.3.2887_17_20.peg or 1085388.3.3014_21.peg or 1085388.3.3090_21.peg or 1085388.3.3793_21.peg or 1085388.3.5107_21.peg or 1085388.3.5434_21.peg or 1085388.3.5439_21.peg | -
prephenate dehydratase | H+ + Prephenate → CO2 + H2O + keto-phenylpyruvate | cytosol | 4.2.1.51 | 1085388.3.4515_13.peg | -
D-Phenylalanine:2-oxoglutarate aminotransferase | 2-Oxoglutarate + D-Phenylalanine ⇌ D-Glutamate + keto-phenylpyruvate | cytosol | - | WP_016088052.1 or WP_050582735.1 | -
Phenylalanine Transaminase | 2-Oxoglutarate + L-phenylalanine ⇌ L-glutamate + keto-phenylpyruvate | cytosol | 2.6.1.1, 2.6.1.42, 2.6.1.5, 2.6.1.57, 2.6.1.58, 2.6.1.9 | 1085388.3.1460_17_20.peg or 1085388.3.1460_17_20.peg or 1085388.3.1487_16_21.peg or 1085388.3.1487_16_21.peg or 1085388.3.1899_21.peg or 1085388.3.249_21.peg or 1085388.3.250_21.peg or 1085388.3.2503_21.peg or 1085388.3.2532_21.peg or 1085388.3.2596_21.peg or 1085388.3.2597_21.peg or 1085388.3.2661_21.peg or 1085388.3.2887_17_20.peg or 1085388.3.2887_17_20.peg or 1085388.3.3014_21.peg or 1085388.3.3090_21.peg or 1085388.3.3793_21.peg or 1085388.3.5107_21.peg or 1085388.3.5434_21.peg or 1085388.3.5439_21.peg | -
Phenylpyruvate:Oxygen Oxidoreductase (Hydroxylating, Decarboxylating) | O2 + keto-phenylpyruvate → 2-Hydroxyphenylacetate + CO2 | cytosol | 1.13.11.27 | (KQ1_RS01125 or WP_016089597.1) or (WP_016089597.1 or KQ1_RS01125) | -
3,4-dihydroxy-L-phenylalanine:oxygen oxidoreductase (deaminating) | 2 L-dopa ⇌ 2 3-(4-hydroxyphenyl)pyruvate + 2 Ammonium | cytosol | - | WP_016133959.1 | -
HMR_6802 | N-methyltyraminium + S-Adenosyl-L-methionine → Hordenine + S-Adenosyl-L-homocysteine + H+ | cytosol | 2.1.1.- | KQ1_RS05855 or WP_016088877.1 | -
4-hydroxy-2-oxopentanoate aldolase | 4-Hydroxy-2-oxopentanoate → Acetaldehyde + Pyruvate | cytosol | 4.1.3.39 | (KQ1_RS09910 or WP_016088196.1) or (WP_016088196.1 or KQ1_RS09910) | -
L-Phenylalanine ammonia-lyase | L-phenylalanine ⇌ trans-Cinnamate + Ammonium | cytosol | - | KQ1_RS17975 or WP_016135160.1 | -

Genes: 1085388.3.2890_10.peg, 1085388.3.1458_9.peg, 1085388.3.2888_9.peg, KQ1_RS14335, WP_016133959.1, WP_016088639.1, KQ1_RS07355, KQ1_RS21035, WP_016086312.1, WP_016088274.1, KQ1_RS05855, WP_016088877.1, KQ1_RS09910, WP_016088196.1, 1085388.3.1460_17_20.peg, 1085388.3.1487_16_21.peg, 1085388.3.1899_21.peg, 1085388.3.249_21.peg, 1085388.3.250_21.peg, 1085388.3.2503_21.peg, 1085388.3.2532_21.peg, 1085388.3.2596_21.peg, 1085388.3.2597_21.peg, 1085388.3.2661_21.peg, 1085388.3.2887_17_20.peg, 1085388.3.3014_21.peg, 1085388.3.3090_21.peg, 1085388.3.3793_21.peg, 1085388.3.5107_21.peg, 1085388.3.5434_21.peg, 1085388.3.5439_21.peg, WP_016088052.1, WP_050582735.1, 1085388.3.4515_13.peg, KQ1_RS01125, WP_016089597.1, 1085388.3.2885.peg, KQ1_RS17975, WP_016135160.1, KQ1_RS21685, WP_016086220.1, 1085388.3.4312_1.peg

Subsystem: Phenylalanine metabolism